One subsystem of Gut microbiome atlas model msp_0109, a genome-scale metabolic model of [Clostridium] scindens 2 (metagenomic species pangenome msp_0109): 4 reactions.
The model file names no subsystems; reactions are grouped by the subsystem or pathway that their identifiers have in BiGG, VMH, KEGG or MetaCyc, so a group may be only a fragment of its pathway.

- Phosphate + Acetyl-CoA + H+ <-> CoA + Acetylphosphate in the cytosol. Acetyl-CoA:orthophosphate acetyltransferase (EC 2.3.1.8), no gene assigned.
- ADP + Acetylphosphate -> ATP + Acetate + H+ in the cytosol. ATP:acetate phosphotransferase (EC 2.7.2.1, 2.7.2.15), no gene assigned.
- 2-Oxoglutarate + Taurine <-> L-Glutamate + Sulfoacetaldehyde in the cytosol. Taurine:2-oxoglutarate aminotransferase (EC 2.6.1.55), no gene assigned.
- H2O + NAD + 3-Sulfinoalanine -> NADH + H+ + L-Cysteate in the cytosol. rxn01758, no gene assigned.

Subsystem: Taurine and hypotaurine metabolism